AGORA2 Salmonella enterica subsp enterica serovar Enteritidis str CDC 2010K 1811: Methionine and cysteine metabolism
Organism: Salmonella enterica subsp enterica serovar Enteritidis str CDC 2010K 1811
20 reactions and 22 genes.

1. Methyltransferase, EC 2.1.1.-
   5 Methyltetrahydropteroyltri L glutamate + S-Adenosyl-L-homocysteine + H+ ⇌ S-Adenosyl-L-methionine + Tetrahydropteroyltri L glutamate  (cytosol)
   Genes: SEEE1811_RS25505

2. S-adenosylhomocysteine nucleosidase reversible, EC 3.2.2.9
   S-Adenosyl-L-homocysteine + H2O ⇌ Adenine + S-Ribosyl-L-homocysteine  (cytosol)
   Genes: SEEE1811_RS42840 and SEEE1811_RS42840

3. S-ribosylhomocysteine cleavage enzyme, EC 4.4.1.21
   S-Ribosyl-L-homocysteine → 4,5-dihydroxy-2,3-pentanedione + L-homocysteine  (cytosol)
   Genes: SEEE1811_RS27845

4. Cystathionine Beta-Synthase, EC 4.2.1.22
   L-homocysteine + L-serine → L-cystathionine + H2O  (cytosol)
   Genes: 886722.3.1594_7.peg or 886722.3.902_5.peg

5. cystathionine b-lyase, EC 4.4.1.8
   L-cystathionine + H2O → L-homocysteine + Ammonium + Pyruvate  (cytosol)
   Genes: 886722.3.3647_18.peg

6. Methionine Synthase, EC 2.1.1.13
   5-Methyltetrahydrofolate + L-homocysteine → H+ + L-methionine + 5,6,7,8-Tetrahydrofolate  (cytosol)
   Genes: 886722.3.1094.peg

7. Methionine Adenosyltransferase, EC 2.5.1.6
   ATP + H2O + L-methionine → S-Adenosyl-L-methionine + phosphate + Diphosphate  (cytosol)
   Genes: SEEE1811_RS41735

8. L-methionine-S-oxide reductase, reversible, EC 1.8.4.13, 1.8.4.14
   L-Methionine Sulfoxide + Reduced thioredoxin ⇌ H2O + L-methionine + Oxidized thioredoxin  (cytosol)
   Genes: SEEE1811_RS30380

9. cysteine synthase (Thiosulfate), EC 2.5.1.47
   O-Acetyl-L-serine + Reduced thioredoxin + thiosulfate(2-) ⇌ Acetate + L-cysteine + H+ + Sulfite + Oxidized thioredoxin  (cytosol)
   Genes: SEEE1811_RS28515

10. Cysteine Desulfhydrase, EC 4.4.1.1
   L-cysteine + H2O → Hydrogen sulfide + Ammonium + Pyruvate  (cytosol)
   Genes: SEEE1811_RS41385

11. cysteine synthase, EC 2.5.1.47
   O-Acetyl-L-serine + Hydrogen sulfide → Acetate + L-cysteine + H+  (cytosol)
   Genes: 886722.3.1594_7.peg or 886722.3.902_5.peg

12. O-Acetyl-L-homoserine succinate-lyase (adding cysteine), EC 2.5.1.48
   O-Acetyl-L-homoserine + L-cysteine → Acetate + L-cystathionine + H+  (cytosol)
   Genes: 886722.3.4042.peg

13. O-succinylhomoserine lyase reversible, EC 4.2.99.9
   L-cysteine + O-Succinyl-L-homoserine ⇌ L-cystathionine + H+ + Succinate  (cytosol)
   Genes: SEEE1811_RS43220

14. O-succinylhomoserine lyase (elimination), reversible, EC 4.2.99.9
   H2O + O-Succinyl-L-homoserine ⇌ 2-Oxobutanoate + H+ + Ammonium + Succinate  (cytosol)
   Genes: SEEE1811_RS43220

15. 5 methyltetrahydropteroyltriglutamate homocysteine S methyltransferase, EC 2.1.1.14
   5 Methyltetrahydropteroyltri L glutamate + L-homocysteine → L-methionine + Tetrahydropteroyltri L glutamate  (cytosol)
   Genes: 886722.3.274_18.peg

16. homoserine O-succinyltransferase, EC 2.3.1.46
   L-homoserine + Succinyl-CoA → CoA + O-Succinyl-L-homoserine  (cytosol)
   Genes: 886722.3.1086.peg

17. RE3009C
   Phosphoadenosine phosphosulfate + Reduced thioredoxin → 2 H+ + adenosine 3,5-bismonophosphate(4-) + Sulfite + Oxidized thioredoxin  (cytosol)
   Genes: SEEE1811_RS33195 and unknown gene

18. Serine acetyltransferase (EC 2.3.1.30)
   Acetyl-CoA + L-serine → O-Acetyl-L-serine + CoA  (cytosol)
   Genes: 886722.3.137_1.peg

19. 2-keto-4-methylthiobutyrate transamination, EC 2.6.1.5, 2.6.1.57
   2-keto-4-methylthiobutyrate + L-glutamate → 2-Oxoglutarate + L-methionine  (cytosol)
   Genes: SEEE1811_RS31055

20. L-Serine Ammonia-Lyase Ec:4.3.1.17
   L-serine → Ammonium + Pyruvate  (cytosol)
   Genes: (SEEE1811_RS40270 or SEEE1811_RS36730 or SEEE1811_RS33045 or SEEE1811_RS40990) and (SEEE1811_RS40270 or SEEE1811_RS36730 or SEEE1811_RS33045 or SEEE1811_RS40990)

Genes: SEEE1811_RS25505, SEEE1811_RS42840, SEEE1811_RS41385, 886722.3.1594_7.peg, 886722.3.902_5.peg, SEEE1811_RS28515, 886722.3.3647_18.peg, 886722.3.1086.peg, SEEE1811_RS41735, 886722.3.4042.peg, 886722.3.1094.peg, SEEE1811_RS30380, 886722.3.274_18.peg, SEEE1811_RS33195, SEEE1811_RS27845, 886722.3.137_1.peg, SEEE1811_RS43220, SEEE1811_RS31055, SEEE1811_RS40270, SEEE1811_RS36730, SEEE1811_RS33045, SEEE1811_RS40990